iCyc792 (Fxe/biomodels): Galactose metabolism
Organism: an organism or community that the file does not name
4 reactions and 5 genes.
The model file names no subsystems; reactions are grouped by the subsystem or pathway that their identifiers have in BiGG, VMH, KEGG or MetaCyc, so a group may be only a fragment of its pathway.

- UDP-glucose <=> UDP-galactose in the cytosol. UDPglucose 4-epimerase (EC 5.1.3.2), encoded by PCC7424_4242.
- UDP-glucose + D-Galactose 1-phosphate <=> UDP-galactose + Glucose-1-phosphate in the cytosol. UDPglucose:alpha-D-galactose-1-phosphate uridylyltransferase (EC 2.7.7.12), encoded by PCC7424_0267.
- H2O + Melibiose => D-Glucose + Galactose in the cytosol. alpha-D-Glucoside glucohydrolase (EC 3.2.1.20), encoded by (PCC7424_0521 or PCC7424_1902) and (PCC7424_4343).
- H2O + Sucrose => D-Fructose + D-Glucose in the cytosol. alpha-D-Glucoside glucohydrolase (EC 3.2.1.20), encoded by (PCC7424_0521 or PCC7424_1902) and (PCC7424_4343).